SRR9206169.asm1 (Gibbons-Lab/2021_microbiome_course_data): Selenoamino acid metabolism
Organism: an organism or community that the file does not name
4 reactions and 3 genes.
The model file names no subsystems; reactions are grouped by the subsystem or pathway that their identifiers have in BiGG, VMH, KEGG or MetaCyc, so a group may be only a fragment of its pathway.

1. Se-Adenosylselenohomocysteine hydrolase (SEAHCYSHYD), EC 3.3.1.1
   H2O + Se-Adenosylselenohomocysteine -> Adenosine + Selenohomocysteine  (cytosol)
   Genes: k141_25_76

2. Se-Adenosylselenohomocysteine hydrolase (SEAHCYSHYD_1), EC 3.3.1.1
   H2O + Se-Adenosylselenohomocysteine <-> Adenosine + Selenohomocysteine  (cytosol)
   Genes: k141_25_76

3. O3-Acetyl-L-serine acetate-lyase (adding hydrogen sulfide), cytosol (ACSERL), EC 2.5.1.47
   O-Acetyl-L-serine + Selenide -> Acetate + Selenocysteine  (cytosol)
   Genes: k141_15_103

4. Selenocysteine lyase (nadph) (SELCYSLY3)
   NADPH + Selenocysteine -> L-Alanine + NADP+ + Selenide  (cytosol)
   Genes: k141_50_40